One subsystem of pseudomonas_carveme (bnsb-lab-iith/NAViFluX), a genome-scale metabolic model of an organism or community that the file does not name: 5 reactions and 8 genes.
The model file names no subsystems; reactions are grouped by the subsystem or pathway that their identifiers have in BiGG, VMH, KEGG or MetaCyc, so a group may be only a fragment of its pathway.

reaction | equation | compartment | EC | gene rule | PMID
ALAS | Glycine + H+ + Succinyl-CoA <=> 5-Amino-4-oxopentanoate + CO2 + CoA | cytosol | - | - | -
BEF | Betaine aldehyde + FAD + H2O => FADH2 + Glycine betaine + H+ | cytosol | - | NP_254059.1 | -
Betaine-aldehyde dehydrogenase | Betaine aldehyde + H2O + NAD+ => Glycine betaine + 2 H+ + NADH | cytosol | 1.2.1.8 | NP_250815.1 or NP_254060.1 | -
L-cysteine | Hydrogen sulfide + L-Serine <=> L-Cysteine + H2O | cytosol | 4.2.1.22, 4.4.1.1 | NP_249090.1 | -
2-Oxobutanoate dehydrogenase, cytosolic | 2-Oxobutanoate + CoA + NAD+ => CO2 + NADH + Propanoyl-CoA | cytosol | - | (NP_252105.1 and NP_252106.1 and NP_252107.1) or (NP_249957.1 and NP_252105.1 and NP_252106.1 and NP_252107.1) | -

Subsystem: Glycine, serine and threonine metabolism